One subsystem of iCN718 strain model 470.2675, a genome-scale metabolic model of Acinetobacter baumannii strain 470.2675: 7 reactions and 10 genes.

reaction | equation | compartment | EC | gene rule | PMID
D-Glyceraldehyde dehydrogenase | D-Glyceraldehyde + H2O + Nicotinamide adenine dinucleotide ⇌ (R)-Glycerate + 2 H+ + Nicotinamide adenine dinucleotide - reduced | cytosol | 1.2.1.3 | ABAYE1028 or ABAYE1460 or ABAYE2333 or ABAYE2837 | -
Glycerate kinase | ATP C10H12N5O13P3 + (R)-Glycerate ⇌ 3-Phospho-D-glycerate + ADP C10H12N5O10P2 + H+ | cytosol | 2.7.1.31 | ABAYE0849 | -
Glycerol kinase | ATP C10H12N5O13P3 + Glycerol → ADP C10H12N5O10P2 + Glycerol 3-phosphate + H+ | cytosol | 2.7.1.30 | ABAYE0816 | -
G3PA | Acetyl-CoA + Glycerol 3-phosphate → 1-acyl-sn-glycerol 3-phosphate + Coenzyme A | cytosol | - | ABAYE0397 | -
TRILIP | Triacylglycerol → 1,2-Diacyl-sn-glycerol (dihexadecanoyl, n-C16:0) + 0.041 Beta hydroxy dodecanoic acid + 0.015 Decanoic acid + 0.048 Dodecanoic acid + 0.017 Heptadecanoic acid + 0.016 Heptadecenoic acid + 0.281 Hexadecanoic acid + 0.192 Hexadecenoic acid + 0.008 Octadecanoic acid + 0.375 Octadecenoic acid + 0.003 Pentadecanoic acid + 0.003 Tetradecanoic acid | cytosol | - | ABAYE0325 or ABAYE2810 | -
DILIP | 1,2-Diacyl-sn-glycerol (dihexadecanoyl, n-C16:0) → Acylglycerol + 0.041 Beta hydroxy dodecanoic acid + 0.015 Decanoic acid + 0.048 Dodecanoic acid + 0.017 Heptadecanoic acid + 0.016 Heptadecenoic acid + 0.281 Hexadecanoic acid + 0.192 Hexadecenoic acid + 0.008 Octadecanoic acid + 0.375 Octadecenoic acid + 0.003 Pentadecanoic acid + 0.003 Tetradecanoic acid | cytosol | - | ABAYE0325 or ABAYE2810 | -
BIWLIP | Coenzyme A + Triacylglycerol → 1,2-Diacyl-sn-glycerol (dihexadecanoyl, n-C16:0) + 0.041 Beta hydroxy dodecanoic acid + 0.015 Decanoic acid + 0.048 Dodecanoic acid + 0.017 Heptadecanoic acid + 0.016 Heptadecenoic acid + 0.281 Hexadecanoic acid + 0.192 Hexadecenoic acid + 0.008 Octadecanoic acid + 0.375 Octadecenoic acid + 0.003 Pentadecanoic acid + 0.003 Tetradecanoic acid | cytosol | - | ABAYE0708 | -

Subsystem: Glycerolipid metabolism